One subsystem of AGORA2 Blautia nov ERR2230071, a genome-scale metabolic model of Blautia nov ERR2230071, version 2.01: 8 reactions and 7 genes.

- Cytidine + Water + proton → Ammonium + Uridine in the cytosol. Cytidine Deaminase (EC 3.5.4.5), encoded by ERR2230071.contigs.RAST.CDS.1512.
- hydrogenphosphate + Uridine ⇌ alpha-D-Ribose 1-phosphate + uracil in the cytosol. Pyrimidine-Nucleoside Phosphorylase (Uracil) (EC 2.4.2.2, 2.4.2.3), encoded by ERR2230071.contigs.RAST.CDS.1514.
- dCMP + Water + proton ⇌ dUMP + Ammonium in the cytosol. DCMP Deaminase (EC 3.5.4.12), encoded by ERR2230071.contigs.RAST.CDS.741.
- Deoxycytidine + Water + proton → Deoxyuridine + Ammonium in the cytosol. Deoxycytidine Deaminase (EC 3.5.4.5), encoded by ERR2230071.contigs.RAST.CDS.1512.
- 5,6-dihydrouracil + Water → N-carbamoyl-beta-alaninate + proton in the cytosol. Dihydropyrimidinase (5, 6-Dihydrouracil) (EC 3.5.2.2), encoded by ERR2230071.contigs.RAST.CDS.2174.
- 5,6-dihydrothymine + Water → 3-Ureidoisobutyrate + proton in the cytosol. Dihydropyrimidinase (Dihydrothymine) (EC 3.5.2.2), encoded by ERR2230071.contigs.RAST.CDS.2174.
- dUTP + Water → dUMP + proton + Diphosphate in the cytosol. DUTP Diphosphatase (EC 3.6.1.-, 3.6.1.23, 3.6.1.9), encoded by ERR2230071.contigs.RAST.CDS.1548 or ERR2230071.contigs.RAST.CDS.204.
- Water + P1,P4-Bis(5-uridyl) tetraphosphate; UppppU ⇌ 2 proton + UMP + UTP in the cytosol. P1,P4-Bis(5-nucleosyl)-tetraphosphate nucleotidohydrolase (EC 3.6.1.17), encoded by ERR2230071.contigs.RAST.CDS.1637.

Genes: ERR2230071.contigs.RAST.CDS.1512, ERR2230071.contigs.RAST.CDS.741, ERR2230071.contigs.RAST.CDS.2174, ERR2230071.contigs.RAST.CDS.1548, ERR2230071.contigs.RAST.CDS.204, ERR2230071.contigs.RAST.CDS.1514, ERR2230071.contigs.RAST.CDS.1637

Subsystem: Pyrimidine catabolism